One subsystem of EMBL GEMs Corynebacterium durum F0235, a genome-scale metabolic model of Corynebacterium durum F0235: 14 reactions and 16 genes.
The model file names no subsystems; reactions are grouped by the subsystem or pathway that their identifiers have in BiGG, VMH, KEGG or MetaCyc, so a group may be only a fragment of its pathway.

1. Phosphoribosylpyrophosphate synthetase, EC 2.7.6.1
   ATP + Alpha-D-Ribose 5-phosphate <-> AMP + H+ + 5-Phospho-alpha-D-ribose 1-diphosphate  (cytosol)
   Genes: CDUR_RS04260

2. ATP phosphoribosyltransferase, EC 2.4.2.17
   ATP + 5-Phospho-alpha-D-ribose 1-diphosphate -> Diphosphate + 1-(5-Phosphoribosyl)-ATP  (cytosol)
   Genes: WP_006063381.1

3. Phosphoribosyl-ATP pyrophosphatase, EC 3.6.1.31
   H2O + 1-(5-Phosphoribosyl)-ATP -> H+ + Diphosphate + 1-(5-Phosphoribosyl)-AMP  (cytosol)
   Genes: WP_040360267.1

4. Phosphoribosyl-AMP cyclohydrolase, EC 3.5.4.19
   H2O + 1-(5-Phosphoribosyl)-AMP -> 1-(5-Phosphoribosyl)-5-[(5-phosphoribosylamino)methylideneamino]imidazole-4-carboxamide  (cytosol)
   Genes: WP_006063806.1

5. 1-(5-phosphoribosyl)-5-[(5-phosphoribosylamino)methylideneamino)imidazole-4-carboxamide isomerase, EC 5.3.1.16
   1-(5-Phosphoribosyl)-5-[(5-phosphoribosylamino)methylideneamino]imidazole-4-carboxamide <-> 5-[(5-phospho-1-deoxyribulos-1-ylamino)methylideneamino]-1-(5-phosphoribosyl)imidazole-4-carboxamide  (cytosol)
   Genes: WP_006063809.1

6. Imidazole-glycerol-3-phosphate synthase, EC 4.1.3.-
   L-Glutamine + 5-[(5-phospho-1-deoxyribulos-1-ylamino)methylideneamino]-1-(5-phosphoribosyl)imidazole-4-carboxamide -> 5-Amino-1-(5-Phospho-D-ribosyl)imidazole-4-carboxamide + D-erythro-1-(Imidazol-4-yl)glycerol 3-phosphate + L-Glutamate + H+  (cytosol)
   Genes: WP_006063807.1

7. Imidazoleglycerol-phosphate dehydratase, EC 4.2.1.19
   D-erythro-1-(Imidazol-4-yl)glycerol 3-phosphate -> H2O + 3-(Imidazol-4-yl)-2-oxopropyl phosphate  (cytosol)
   Genes: WP_006063822.1

8. Histidinol-phosphate transaminase, EC 2.6.1.9
   L-Glutamate + 3-(Imidazol-4-yl)-2-oxopropyl phosphate -> 2-Oxoglutarate + L-Histidinol phosphate  (cytosol)
   Genes: WP_006063823.1 or WP_040358237.1 or WP_040360186.1

9. Histidinol-phosphatase, EC 3.1.3.15
   H2O + L-Histidinol phosphate -> L-Histidinol + Phosphate  (cytosol)
   Genes: hisN

10. Histidinol dehydrogenase, EC 1.1.1.23
   H2O + L-Histidinol + 2 NAD+ -> 3 H+ + L-Histidine + 2 NADH  (cytosol)
   Genes: WP_040360380.1

11. Histidase r, EC 4.3.1.3
   L-Histidine -> Ammonium + Urocanate  (cytosol)
   Genes: hutH

12. Urocanase, EC 4.2.1.49
   H2O + Urocanate -> 4-Imidazolone-5-propanoate  (cytosol)
   Genes: WP_040360455.1

13. Imidazolonepropionase, EC 3.5.2.7
   H2O + 4-Imidazolone-5-propanoate -> H+ + N-Formimidoyl-L-glutamate  (cytosol)
   Genes: hutI

14. Formimidoylglutamase, EC 3.5.3.8
   H+ + H2O + N-Formimidoyl-L-glutamate -> L-Glutamate + Formamide  (cytosol)
   Genes: WP_006064207.1

Subsystem: Histidine metabolism